AGORA2 Escherichia coli KTE8: Glyoxylate and dicarboxylate metabolism
Organism: Escherichia coli KTE8
20 reactions and 40 genes.

1. 2-Hydroxy-3-oxoadipate glyoxylate-lyase (carboxylating)
   2-Hydroxy-3-oxoadipate + CO2 ⇌ 2-Oxoglutarate + glyoxylate + H+  (cytosol)
   Genes: WCI_RS11625

2. glyoxalate carboligase, EC 4.1.1.47
   2 glyoxylate + H+ → 2-Hydroxy-3-oxopropanoate + CO2  (cytosol)
   Genes: WCI_RS20540 or WP_001298337.1

3. hydroxypyruvate isomerase, EC 5.3.1.22
   3-hydroxypyruvate ⇌ 2-Hydroxy-3-oxopropanoate  (cytosol)
   Genes: WP_000943566.1 or WCI_RS20535 or WCI_RS09615

4. tartronate semialdehyde reductase irreversible
   2-Hydroxy-3-oxopropanoate + H+ + NADH → D-glycerate + NAD+  (cytosol)
   Genes: (WP_001303675.1 or WCI_RS07030 or WP_000765829.1 or WCI_RS20530) or (WP_001303675.1 or WCI_RS07030 or WP_000765829.1 or WCI_RS20530)

5. Glycerate Kinase, EC 2.7.1.165, 2.7.1.31
   ATP + D-glycerate → D-Glycerate 2-phosphate + ADP + H+  (cytosol)
   Genes: WP_001296097.1 or WCI_RS10945 or WCI_RS15065

6. tartronate semialdehyde reductase, NADP, EC 1.1.1.60
   2-Hydroxy-3-oxopropanoate + H+ + NADPH ⇌ D-glycerate + NADP+  (cytosol)
   Genes: (WCI_RS07030 or WP_001303675.1 or WCI_RS20530 or WP_000765829.1) or (WP_001303675.1 or WCI_RS07030 or WP_000765829.1 or WCI_RS20530)

7. Glyoxylate Oxidase
   glyoxylate + H2O + NAD+ → 2 H+ + NADH + oxalate(2-)  (cytosol)
   Genes: WP_001075696.1 or WP_000183978.1 or WP_000115979.1 or WP_000153502.1

8. Glyoxylate synthase, reversible, EC 2.3.3.9
   CoA + H+ + L-malate ⇌ Acetyl-CoA + glyoxylate + H2O  (cytosol)
   Genes: 1169328.3.3344_45.peg or 1169328.3.4451_44.peg

9. Formate Dehydrogenase, EC 1.2.1.2
   Formate + NAD+ → CO2 + NADH  (cytosol)
   Genes: WCI_RS15610 or (WCI_RS15625 or WCI_RS15620) or WCI_RS15615 or WCI_RS15515 or (WCI_RS03085 or WCI_RS03090) or WCI_RS03100 or WCI_RS03095 or WCI_RS03080

10. Glycolaldehyde dehydrogenase, EC 1.2.1.21
   glycolaldehyde + H2O + NAD+ ⇌ glycolate + 2 H+ + NADH  (cytosol)
   Genes: WCI_RS15865

11. Glycolate oxidase, EC 1.1.3.15
   glycolate + O2 → glyoxylate + Hydrogen peroxide  (cytosol)
   Genes: unknown gene and WCI_RS07830

12. Glycolate oxidase, EC 1.1.3.15
   glycolate + Ubiquinone-8 → glyoxylate + Ubiquinol-8  (cytosol)
   Genes: WCI_RS07840 and WCI_RS07830 and WCI_RS07835

13. Glycolate oxidase, EC 1.1.3.15
   glycolate + Menaquinone 8 → glyoxylate + Menaquinol 8  (cytosol)
   Genes: WCI_RS07835 and WCI_RS07840 and WCI_RS07830

14. Glycolate oxidase, EC 1.1.3.15
   2-Demethylmenaquinone 8 + glycolate → 2-Demethylmenaquinol 8 + glyoxylate  (cytosol)
   Genes: WCI_RS07830 and WCI_RS07840 and WCI_RS07835

15. lacaldehyde reductase (S-propane-1,2-diol forming), EC 1.1.1.77
   H+ + (S)-lactaldehyde + NADH ⇌ (S)-propane-1,2-diol + NAD+  (cytosol)
   Genes: (WP_001541711.1 or WCI_RS09305) or (WCI_RS09305 or WP_001541711.1)

16. Phosphoglycolate Phosphatase, EC 3.1.3.18
   2-phosphonatoglycolate(3-) + H2O → glycolate + phosphate  (cytosol)
   Genes: WP_001031711.1 or WCI_RS05765

17. (R,R)-tartrate carboxy-lyase (D-glycerate-forming), irreversible
   H+ + L-tartrate → CO2 + D-glycerate  (cytosol)
   Genes: WCI_RS0124190 and WCI_RS0124190

18. L(+)-tartrate dehydratase, EC 4.2.1.32
   L-tartrate → H2O + Oxaloacetate  (cytosol)
   Genes: WCI_RS07315 or WCI_RS07320

19. tartrate dehydrogenase, EC 1.1.1.93
   NAD+ + L-tartrate ⇌ H+ + NADH + Oxaloglycolate  (cytosol)
   Genes: (WCI_RS0124190 and WCI_RS0124190) or WCI_RS0124190

20. meso-Tartaric acid:NAD+ oxidoreductase, EC 1.1.1.93
   NAD+ + meso-Tartrate ⇌ H+ + NADH + Oxaloglycolate  (cytosol)
   Genes: (WCI_RS0124190 and WCI_RS0124190) or WCI_RS0124190